487.517 (emmamglass/PATHGENN): Folate biosynthesis
Organism: Neisseria meningitidis
15 reactions and 14 genes.
The model file names no subsystems; reactions are grouped by the subsystem or pathway that their identifiers have in BiGG, VMH, KEGG or MetaCyc, so a group may be only a fragment of its pathway.
Identifiers like nmx:NMA510612_0522 are KEGG genes, often of other species, which seem to stand in for this genome's matching genes.

1. Aminodeoxychorismate Synthase, EC 2.6.1.85
   Chorismate + L-Glutamine ⇌ ADC + L-Glutamate  (cytosol)
   Genes: nmx:NMA510612_0522 or roa:Pd630_LPD03332 or ncz:NCTC10294_01743 or rha:RHA1_ro06665

2. 7,8-dihydrofolate synthetase, EC 6.3.2.12, 6.3.2.17
   Dihydropteroate + ATP + L-Glutamate → ADP + Phosphate + H+ + Dihydrofolate  (cytosol)
   Genes: koa:H3L93_08340 or nmw:NMAA_0530

3. Aminodeoxychorismate Lyase, EC 4.1.3.38
   ADC → ABEE + Pyruvate + H+  (cytosol)
   Genes: nmx:NMA510612_0522 or ncz:NCTC10294_01743

4. (2-amino-4-hydroxy-7,8-dihydropteridin-6-yl)methyl-diphosphate:4-aminobenzoate 2-amino-4-hydroxydihydropteridine-6-methenyltransferase, EC 2.5.1.15
   2-Amino-4-hydroxy-6-hydroxymethyl-7-8-dihydropteridinediphosphate + ABEE → PPi + Dihydropteroate  (cytosol)
   Genes: nmw:NMAA_1408

5. 2-Amino-4-hydroxy-6-hydroxymethyl-7,8-dihydropteridine:4-, EC 2.5.1.15
   ABEE + 6-hydroxymethyl dihydropterin ⇌ H2O + Dihydropteroate  (cytosol)
   Genes: nmw:NMAA_1408

6. Gtp 8,9-Hydrolase, EC 3.5.4.16
   H2O + GTP → Formamidopyrimidine nucleoside triphosphate + H+  (cytosol)
   Genes: nme:NMB0803 or fpd:CTM68_01020

7. Formamidopyrimidine Nucleoside Triphosphate Amidohydrolase, EC 3.5.4.16
   H2O + Formamidopyrimidine nucleoside triphosphate ⇌ 2,5-Diaminopyrimidine nucleoside triphosphate + Formate + H+  (cytosol)
   Genes: nme:NMB0803 or fpd:CTM68_01020

8. 2,5-Diaminopyrimidine Nucleoside Triphosphate Mutase, EC 3.5.4.16
   2,5-Diaminopyrimidine nucleoside triphosphate ⇌ 2,5-Diamino-6-(5'-triphosphoryl-3',4'-trihydroxy-2'-oxopentyl)- amino-4-oxopyrimidine  (cytosol)
   Genes: nme:NMB0803 or fpd:CTM68_01020

9. 2-Amino-4-Hydroxy-6-(Erythro-1,2,3-Trihydroxypropyl) Dihydropteridine Triphosphate Hydrolase, EC 3.5.4.16
   2,5-Diamino-6-(5'-triphosphoryl-3',4'-trihydroxy-2'-oxopentyl)- amino-4-oxopyrimidine → 7,8-Dihydroneopterin 3'-triphosphate + H2O  (cytosol)
   Genes: nme:NMB0803 or fpd:CTM68_01020

10. Dihydroneopterin triphosphate pyrophosphatase, EC 3.6.1.-, 3.6.1.67
   H2O + 7,8-Dihydroneopterin 3'-triphosphate → Dihydroneopterin phosphate + PPi + H+  (cytosol)
   Genes: nmw:NMAA_0490

11. 2-Amino-4-Hydroxy-6-(Erythro-1,2,3-Trihydroxypropyl) Dihydropteridine Triphosphate Lyase, EC 4.2.3.12
   7,8-Dihydroneopterin 3'-triphosphate ⇌ Triphosphate + 6-Pyruvoyltetrahydropterin  (cytosol)
   Genes: nma:NMA0704

12. 7,8-Dihydroneopterin 3'-Triphosphate Acetaldehyde-Lyase (6-Carboxy-5,6,7,8-Tetrahydropterin And Triphosphate-Forming), EC 4.1.2.50
   H2O + 7,8-Dihydroneopterin 3'-triphosphate ⇌ 2-amino-4-oxo-3,4,5,6,7,8-hexahydropteridine-6-carboxylate + H+ + Acetaldehyde + Triphosphate  (cytosol)
   Genes: nma:NMA0704

13. Dihydroneopterin Aldolase, EC 4.1.2.25
   Dihydroneopterin ⇌ Glycolaldehyde + 6-hydroxymethyl dihydropterin  (cytosol)
   Genes: nmp:NMBB_1192

14. 2-amino-4-hydroxy-6-hydroxymethyldihydropteridine diphosphokinase, EC 2.7.6.3
   ATP + 6-hydroxymethyl dihydropterin ⇌ AMP + 2 H+ + 2-Amino-4-hydroxy-6-hydroxymethyl-7-8-dihydropteridinediphosphate  (cytosol)
   Genes: nma:NMA0958

15. 7-carboxy-7-carbaguanine:ammonia ligase (ADP-forming), EC 6.3.4.20
   2-amino-4-oxo-4,7-dihydro-3H-pyrrolo[2,3-d]pyrimidine-5-carboxylate + ATP + NH3 → 7-Cyano-7-deazaguanine + H2O + ADP + Phosphate + H+  (cytosol)
   Genes: nma:NMA0702

Genes: nmx:NMA510612_0522, roa:Pd630_LPD03332, ncz:NCTC10294_01743, rha:RHA1_ro06665, nme:NMB0803, fpd:CTM68_01020, koa:H3L93_08340, nmw:NMAA_0530, nmp:NMBB_1192, nmw:NMAA_1408, nma:NMA0958, nma:NMA0702, nmw:NMAA_0490, nma:NMA0704